One subsystem of Path2Models BMID000000141832, a genome-scale metabolic model of Leptospira interrogans serogroup Icterohaemorrhagiae serovar Lai (strain 56601): 12 reactions and 15 genes.
The model assigns no subsystems; reactions are grouped by the KEGG pathway of their KEGG reaction, so a group may be only a fragment of its pathway. Arrows are two-way because the pipeline did not curate directions.

reaction | equation | compartment | EC | gene rule | PMID
Biotinyl-5'-AMP:apo-[carboxylase] ligase (AMP-forming) | H(+) + AMP + Holo-[carboxylase] ⇌ biotinyl-5'-AMP + Apo-[carboxylase] | intracellular | 6.3.4.10, 6.3.4.11, 6.3.4.15, 6.3.4.9 | LA_0832 | -
biotin:CoA ligase (AMP-forming) | H(+) + ATP + biotin ⇌ diphosphate(3-) + biotinyl-5'-AMP | intracellular | 6.2.1.11, 6.3.4.10, 6.3.4.11, 6.3.4.15, 6.3.4.9 | LA_0832 | -
6-Carboxyhyxanoate:CoA ligase (AMP-forming) | diphosphate(3-) + AMP + pimeloyl-CoA(5-) ⇌ CoA + pimelate(2-) + ATP | intracellular | 6.2.1.14 | MetaCyc_GJBB_1734_MONOMER | -
dethiobiotin:sulfur sulfurtransferase | 2 H(+) + dethiobiotin(1-) + 2 S-adenosyl-L-methionine + 2 e(-) + a sulfur acceptor ⇌ biotin + 2 5'-deoxyadenosine + 2 L-methionine zwitterion | intracellular | 2.8.1.6 | LA_2143 | -
7,8-Diaminononanoate:carbon-dioxide cyclo-ligase | 3 H(+) + dethiobiotin(1-) + ADP + phosphate ⇌ 7,8-diaminononanoate cation + CO(2) + ATP | intracellular | 6.3.3.3 | LA_2141 or MetaCyc_GJBB_1735_MONOMER | -
6-Carboxyhexanoyl-CoA:L-alanine C-carboxyhexanoyltransferase (decarboxylating) | H(+) + L-alanine zwitterion + pimeloyl-CoA(5-) ⇌ 8-amino-7-oxononanoic acid zwitterion + CoA + CO(2) | intracellular | 2.3.1.47 | LA_2140 or MetaCyc_GJBB_1734_MONOMER | -
S-Adenosyl-L-methionine:8-amino-7-oxononanoate aminotransferase | 8-amino-7-oxononanoic acid zwitterion + S-adenosyl-L-methionine ⇌ 7,8-diaminononanoate cation + S-adenosyl-4-methylthio-2-oxobutanoate | intracellular | 2.6.1.62 | LA_2142 or MetaCyc_GJBB_1736_MONOMER | -
RXN-11484.c | 8-amino-7-oxononanoic acid zwitterion + CO(2) + holo-[acyl-carrier protein] ⇌ Pimelyl-[acyl-carrier protein] + L-alanine zwitterion | intracellular | 2.3.1.47 | LA_2140 | -
glutaryl-[acp]-methyl-ester:malonyl-[acyl-carrier protein] C-acyltransferase (decarboxylating) | CO(2) + holo-[acyl-carrier protein] + 3-Ketopimeloyl-[acp] methyl ester ⇌ carboxyacetyl-[acyl-carrier protein] + Glutaryl-[acp] methyl ester | intracellular | 2.3.1.179, 2.3.1.41 | LA_1430 | -
malonyl-[acyl-carrier protein]-methyl-ester:malonyl-[acyl-carrier protein] C-acyltransferase | CO(2) + holo-[acyl-carrier protein] + 3-Ketoglutaryl-[acp] methyl ester ⇌ carboxyacetyl-[acyl-carrier protein] + Malonyl-[acp] methyl ester | intracellular | 2.3.1.179, 2.3.1.41 | LA_1430 | -
3-hydroxyglutaryl-[acp]-methyl-ester:NADP+ oxidoreductase | H(+) + NADPH + 3-Ketoglutaryl-[acp] methyl ester ⇌ NADP(+) + 3-Hydroxyglutaryl-[acp] methyl ester | intracellular | 1.1.1.100 | LA_0020 or LA_2324 or LA_2621 or LA_3484 or LB_082 or LB_121 | -
3-hydroxypimeloyl-[acp]-methyl-ester:NADP+ oxidoreductase | H(+) + NADPH + 3-Ketopimeloyl-[acp] methyl ester ⇌ NADP(+) + 3-Hydroxypimeloyl-[acp] methyl ester | intracellular | 1.1.1.100 | LA_0020 or LA_2324 or LA_2621 or LA_3484 or LB_082 or LB_121 | -

Subsystem: Biotin metabolism